One subsystem of P3_D2 (Mvgnu/glyclact), a genome-scale metabolic model of an organism or community that the file does not name: 31 reactions and 9 genes.
The model file names no subsystems; reactions are grouped by the subsystem or pathway that their identifiers have in BiGG, VMH, KEGG or MetaCyc, so a group may be only a fragment of its pathway.

- (S)-2-Acetolactate -> 2-Oxo-3-hydroxyisovalerate in the cytosol. 2-Acetolactate methylmutase, encoded by HCFLCFEL_01130.
- (R)-2,3-Dihydroxy-3-methylbutanoate + NADP+ <-> 2-Oxo-3-hydroxyisovalerate + H+ + NADPH in the cytosol. (R)-2,3-Dihydroxy-3-methylbutanoate:NADP+ oxidoreductase, encoded by HCFLCFEL_01130.
- Gly asn L + H2O <-> L-Asparagine + Glycine in the cytosol. Aminopeptidase, encoded by HCFLCFEL_00478.
- Gly asp L + H2O <-> L-Aspartate + Glycine in the cytosol. Aminopeptidase, encoded by HCFLCFEL_00478.
- Ala L asp L + H2O <-> L-Alanine + L-Aspartate in the cytosol. Aminopeptidase, encoded by HCFLCFEL_00478.
- L-Alanine + H2O + NAD+ -> H+ + NADH + Ammonium + Pyruvate in the cytosol. L-alanine dehydrogenase (EC 1.4.1.1), encoded by HCFLCFEL_01884 or HCFLCFEL_03711.
- Ala-Gln + H2O <-> L-Alanine + L-Glutamine in the cytosol. Aminopeptidase, encoded by HCFLCFEL_00478.
- H2O + H+ + Met L ala L C8H16N2O3S <-> L-Alanine + L-Methionine in the cytosol. Aminopeptidase, encoded by HCFLCFEL_00478.
- Ala-L-Thr-L + H2O <-> L-Alanine + L-Threonine in the cytosol. Aminopeptidase, encoded by HCFLCFEL_00478.
- L-alanylglycine + H2O <-> L-Alanine + Glycine in the cytosol. Aminopeptidase, encoded by HCFLCFEL_00478.
- Ala L glu L + H2O <-> L-Alanine + L-Glutamate in the cytosol. Aminopeptidase, encoded by HCFLCFEL_00478.
- Ala-Leu + H2O <-> L-Alanine + L-Leucine in the cytosol. Aminopeptidase, encoded by HCFLCFEL_00478.
- Ala-His + H2O <-> L-Alanine + L-Histidine in the cytosol. Aminopeptidase, encoded by HCFLCFEL_00478.
- Gly-Leu + H2O <-> Glycine + L-Leucine + H+ in the cytosol. Gly-Leu aminopeptidase, encoded by HCFLCFEL_00478.
- Gly-Gln + H2O <-> L-Glutamine + Glycine in the cytosol. Aminopeptidase, encoded by HCFLCFEL_00478.
- Glyceraldehyde 3-phosphate + L-Glutamine + Alpha-D-Ribose 5-phosphate -> L-Glutamate + 3 H2O + H+ + Phosphate + Pyridoxal 5'-phosphate in the cytosol. Pyridoxal-5-phosphate synthase, encoded by HCFLCFEL_00792 or (HCFLCFEL_00791 and HCFLCFEL_00792).
- Gly glu L + H2O <-> L-Glutamate + Glycine in the cytosol. Aminopeptidase, encoded by HCFLCFEL_00478.
- N2-Acetyl-L-ornithine + L-Glutamate <-> N-Acetyl-L-glutamate + Ornithine in the cytosol. Ornithine transacetylase (EC 2.3.1.35), encoded by HCFLCFEL_03321.
- Gly-Met + H2O <-> Glycine + L-Methionine in the cytosol. Aminopeptidase, encoded by HCFLCFEL_00478.
- Gly-Cys + H2O <-> L-Cysteine + Glycine + H+ in the cytosol. Gly-Cys aminopeptidase, encoded by HCFLCFEL_00478.
- Gly-Phe + H2O <-> Glycine + L-Phenylalanine + H+ in the cytosol. Gly-Phe aminopeptidase, encoded by HCFLCFEL_00478.
- Gly-Tyr + H2O <-> Glycine + L-Tyrosine + H+ in the cytosol. Gly-Try aminopeptidase, encoded by HCFLCFEL_00478.
- H2O + L-Threonine O-3-phosphate <-> Phosphate + L-Threonine in the cytosol. Phospho-threonine phosphatase, no gene assigned.
- Gly pro L C7H12N2O3 + H2O -> Glycine + H+ + L-Proline in the cytosol. Aminopeptidase, encoded by HCFLCFEL_00478.
- H2O + Proline-histidine-glutamine tripeptide -> L-Glutamate + L-Histidine + L-Proline in the cytosol. Aminopeptidase, encoded by HCFLCFEL_00478.
- H2O + Lysine-glutamine-glycine tripeptide -> L-Glutamate + Glycine + L-Lysine in the cytosol. Aminopeptidase, encoded by HCFLCFEL_00478.
- Glycine-glycine-glutamine tripeptide + H2O -> L-Glutamine + 2 Glycine in the cytosol. Aminopeptidase, encoded by HCFLCFEL_00478.
- H2O + Serine-glutamine-glycine tripeptide -> L-Glutamate + Glycine + L-Serine in the cytosol. Aminopeptidase, encoded by HCFLCFEL_00478.
- H2O + L-Histidinol phosphate -> L-Histidinol + Phosphate in the cytosol. Histidinol-phosphatase, encoded by HCFLCFEL_02183.
- Phosphoenolpyruvate + Shikimate 5-phosphate <-> 5-O-(1-Carboxyvinyl)-3-phosphoshikimate + Phosphate in the cytosol. 3-phosphoshikimate 1-carboxyvinyltransferase, no gene assigned.
- L-Glutamate 5-semialdehyde + H2O + NAD+ -> L-Glutamate + 2 H+ + NADH in the cytosol. PUTA3 (EC 1.2.1.88, 1.5.1.12), encoded by HCFLCFEL_00767.

Genes: HCFLCFEL_01130, HCFLCFEL_01884, HCFLCFEL_03711, HCFLCFEL_00478, HCFLCFEL_02183, HCFLCFEL_03321, HCFLCFEL_00792, HCFLCFEL_00791, HCFLCFEL_00767

Subsystem: Amino Acid Metabolism